One subsystem of Path2Models BMID000000141424, a genome-scale metabolic model of Stigmatella aurantiaca (strain DW4/3-1): 6 reactions and 24 genes.
The model assigns no subsystems; reactions are grouped by the KEGG pathway of their KEGG reaction, so a group may be only a fragment of its pathway. Arrows are two-way because the pipeline did not curate directions.

reaction | equation | compartment | EC | gene rule | PMID
UDP-N-acetylmuramoyl-L-alanine:D-glutamate ligase(ADP-forming) | H(+) + ADP + phosphate + UDP-N-acetylmuramoyl-L-alanyl-D-glutamate(4-) ⇌ UDP-N-acetylmuramoyl-L-alaninate(3-) + ATP + D-glutamate | intracellular | 6.3.2.9 | STAUR_6264 or MetaCyc_GCZI_6264_MONOMER | -
glutamate racemase | L-glutamate ⇌ D-glutamate | intracellular | 5.1.1.3 | STAUR_6417 or MetaCyc_GCZI_6417_MONOMER | -
UDP-N-acetylmuramate:L-alanine ligase (ADP-forming) | H(+) + UDP-N-acetylmuramoyl-L-alaninate(3-) + ADP + phosphate ⇌ ATP + L-alanine zwitterion + UDP-N-acetyl-alpha-D-muramate | intracellular | 6.3.2.8 | STAUR_6261 or MetaCyc_GCZI_6261_MONOMER | -
L-Glutamine amidohydrolase | H2O + L-glutamine zwitterion ⇌ NH4(+) + L-glutamate | intracellular | 1.4.1.13, 1.4.7.1, 3.5.1.2, 3.5.1.38, 4.3.3.6, 6.3.5.4, 6.3.5.5 | STAUR_3846 or STAUR_6310 or STAUR_6830 or MetaCyc_GCZI_3886_MONOMER or MetaCyc_GCZI_3898_MONOMER or MetaCyc_GCZI_4273_MONOMER or MetaCyc_GCZI_8045_MONOMER or MetaCyc_GCZI_3858_MONOMER or MetaCyc_GCZI_4033_MONOMER or MetaCyc_GCZI_5482_MONOMER | -
L-glutamate:NAD+ oxidoreductase (deaminating) | H2O + NAD(+) + L-glutamate ⇌ H(+) + NADH(2-) + NH4(+) + 2-oxoglutarate | intracellular | 1.4.1.2, 1.4.1.3, 1.4.1.4 | STAUR_4708 or STAUR_6541 or STAUR_3886 or STAUR_3887 or STAUR_7839 or STAUR_8045 | -
L-Glutamate:NADP+ oxidoreductase (deaminating) | H2O + NADP(+) + L-glutamate ⇌ H(+) + NH4(+) + 2-oxoglutarate + NADPH | intracellular | 1.4.1.13, 1.4.1.2, 1.4.1.3, 1.4.1.4 | STAUR_4708 or STAUR_6541 or STAUR_3886 or STAUR_3887 or STAUR_7839 or STAUR_8045 or MetaCyc_GCZI_3886_MONOMER or MetaCyc_GCZI_8045_MONOMER or MetaCyc_GCZI_4708_MONOMER or MetaCyc_GCZI_6541_MONOMER | -

Genes: STAUR_4708, STAUR_6541, STAUR_3886, STAUR_3887, STAUR_7839, STAUR_8045, MetaCyc_GCZI_3886_MONOMER, MetaCyc_GCZI_8045_MONOMER, MetaCyc_GCZI_4708_MONOMER, MetaCyc_GCZI_6541_MONOMER, STAUR_6261, MetaCyc_GCZI_6261_MONOMER, STAUR_6264, MetaCyc_GCZI_6264_MONOMER, STAUR_6417, MetaCyc_GCZI_6417_MONOMER, STAUR_3846, STAUR_6310, STAUR_6830, MetaCyc_GCZI_3898_MONOMER, MetaCyc_GCZI_4273_MONOMER, MetaCyc_GCZI_3858_MONOMER, MetaCyc_GCZI_4033_MONOMER, MetaCyc_GCZI_5482_MONOMER

Subsystem: D-Glutamine and D-glutamate metabolism